One subsystem of SRR9220547.asm1 (Gibbons-Lab/2021_microbiome_course_data), a genome-scale metabolic model of an organism or community that the file does not name: 24 reactions and 28 genes.
The model file names no subsystems; reactions are grouped by the subsystem or pathway that their identifiers have in BiGG, VMH, KEGG or MetaCyc, so a group may be only a fragment of its pathway.

- H2O + 2 Phenylacetamide => Ammonium + Phenylacetic acid in the cytosol. Amidase (EC 3.5.1.11, 3.5.1.4), encoded by k141_1305_23 or k141_668_36. KEGG R02540; MetaNetX MNXR95813.
- D-Erythrose 4-phosphate + H2O + Phosphoenolpyruvate => 2-Dehydro-3-deoxy-D-arabino-heptonate 7-phosphate + Phosphate in the cytosol. 3-deoxy-D-arabino-heptulosonate 7-phosphate synthetase (EC 2.5.1.54), encoded by k141_1548_6 or k141_477_29. Rhea 14717, 14718; KEGG R01826; MetaNetX MNXR97218.
- 2-Dehydro-3-deoxy-D-arabino-heptonate 7-phosphate => 3-Dehydroquinate + Phosphate in the cytosol. 3-dehydroquinate synthase (EC 4.2.3.4), encoded by k141_477_30. Rhea 21968, 21969; KEGG R03083; MetaNetX MNXR97447.
- 3-Dehydroquinate => 3-Dehydroshikimate + H2O in the cytosol. 3-dehydroquinate dehydratase, irreversible (EC 4.2.1.10), encoded by k141_1348_5 or k141_1438_26 or k141_477_30 or k141_816_62. Rhea 21096, 21097; KEGG R03084; MetaNetX MNXR97449.
- 3-Dehydroshikimate + H+ + NADPH <=> NADP+ + Shikimate in the cytosol. Shikimate dehydrogenase (EC 1.1.1.25, 1.1.1.282), encoded by k141_1548_7 or k141_477_30. Rhea 17737, 17738; KEGG R02413; MetaNetX MNXR104378.
- ATP + Shikimate => ADP + H+ + Shikimate 5-phosphate in the cytosol. Shikimate kinase (EC 2.7.1.71), encoded by k141_477_30 or k141_477_34. Rhea 13121, 13122; KEGG R02412; MetaNetX MNXR104379.
- Phosphoenolpyruvate + Shikimate 5-phosphate <=> 5-O-(1-Carboxyvinyl)-3-phosphoshikimate + Phosphate in the cytosol. 3-phosphoshikimate 1-carboxyvinyltransferase (EC 2.5.1.19), encoded by k141_477_30 or k141_477_33. Rhea 21256, 21257; KEGG R03460; MetaNetX MNXR103226.
- 5-O-(1-Carboxyvinyl)-3-phosphoshikimate => Chorismate + Phosphate in the cytosol. Chorismate synthase (EC 4.2.3.5), encoded by k141_477_31. Rhea 21020, 21021; KEGG R01714; MetaNetX MNXR96709.
- Chorismate + L-Glutamine => Anthranilate + L-Glutamate + H+ + Pyruvate in the cytosol. Anthranilate synthase (EC 4.1.3.27), encoded by k141_763_22 or k141_763_23 or k141_763_24 or (k141_763_21 and k141_763_24) or (k141_763_22 and k141_763_24) or (k141_763_23 and k141_763_24). Rhea 21732, 21733; KEGG R00986; MetaNetX MNXR95843.
- Anthranilate + 5-Phospho-alpha-D-ribose 1-diphosphate => Diphosphate + N-(5-Phospho-D-ribosyl)anthranilate in the cytosol. Anthranilate phosphoribosyltransferase (EC 2.4.2.18), encoded by k141_763_22 or k141_763_24. Rhea 11768, 11769; KEGG R01073; MetaNetX MNXR95842.
- N-(5-Phospho-D-ribosyl)anthranilate => 1-(2-Carboxyphenylamino)-1-deoxy-D-ribulose 5-phosphate in the cytosol. Phosphoribosylanthranilate isomerase (irreversible) (EC 5.3.1.24), encoded by k141_763_20 or k141_763_21. Rhea 21540, 21541; KEGG R03509; MetaNetX MNXR103156.
- 1-(2-Carboxyphenylamino)-1-deoxy-D-ribulose 5-phosphate + H+ => C'-(3-Indolyl)-glycerol 3-phosphate + CO2 + H2O in the cytosol. Indole-3-glycerol-phosphate synthase (EC 4.1.1.48), encoded by k141_763_21. Rhea 23476, 23477; KEGG R03508; MetaNetX MNXR100814.
- C'-(3-Indolyl)-glycerol 3-phosphate + L-Serine => Glyceraldehyde 3-phosphate + H2O + L-Tryptophan in the cytosol. Tryptophan synthase (indoleglycerol phosphate) (EC 4.2.1.20), encoded by k141_763_18 or k141_763_19 or (k141_763_18 and k141_763_19). Rhea 10532, 10533; KEGG R02722; MetaNetX MNXR104343.
- C'-(3-Indolyl)-glycerol 3-phosphate => Glyceraldehyde 3-phosphate + Indole in the cytosol. Tryptophan synthase (indoleglycerol phosphate) (EC 4.1.2.8, 4.2.1.20), encoded by k141_763_18 or k141_763_19 or (k141_763_18 and k141_763_19). Rhea 14081, 14082; KEGG R02340; MetaNetX MNXR99889.
- Indole + L-Serine => H2O + L-Tryptophan in the cytosol. Tryptophan synthase (indole) (EC 4.2.1.122, 4.2.1.20), encoded by k141_763_19 or (k141_763_18 and k141_763_19). Rhea 26434, 26435; KEGG R00674; MetaNetX MNXR104946.
- 2-Oxoglutarate + L-Phenylalanine <=> L-Glutamate + Phenylpyruvate in the cytosol. Phenylalanine transaminase (EC 2.6.1.1, 2.6.1.5, 2.6.1.57, 2.6.1.9), encoded by k141_1321_65 or k141_455_16 or k141_477_16 or k141_775_57 or k141_775_96 or k141_79_29. Rhea 25152, 25153; KEGG R00694; MetaNetX MNXR126234.
- 2-Oxoglutarate + L-Tyrosine <=> 3-(4-Hydroxyphenyl)pyruvate + L-Glutamate in the cytosol. Tyrosine transaminase (EC 2.6.1.1, 2.6.1.5, 2.6.1.57, 2.6.1.9), encoded by k141_1321_65 or k141_455_16 or k141_477_16 or k141_775_57 or k141_775_96 or k141_79_29. Rhea 15093, 15094; KEGG R00734; MetaNetX MNXR105000.
- 3-(4-Hydroxyphenyl)pyruvate + L-Glutamate => 2-Oxoglutarate + L-Tyrosine in the cytosol. Tyrosine transaminase  irreversible (EC 2.6.1.1, 2.6.1.5, 2.6.1.57, 2.6.1.9), encoded by k141_79_29. Rhea 15093, 15094; KEGG R00734; MetaNetX MNXR105000.
- Chorismate => Prephenate in the cytosol. Chorismate mutase (EC 5.4.99.5), encoded by k141_1548_6 or k141_477_29 or k141_477_35 or k141_88_36. Rhea 13897, 13898; KEGG R01715; MetaNetX MNXR96708.
- NAD+ + Prephenate => 3-(4-Hydroxyphenyl)pyruvate + CO2 + NADH in the cytosol. Prephenate dehydrogenase (EC 1.3.1.12), encoded by k141_477_32 or k141_477_33. Rhea 13869, 13870; KEGG R01728; MetaNetX MNXR103121.
- NADP+ + Prephenate => 3-(4-Hydroxyphenyl)pyruvate + CO2 + NADPH in the cytosol. Prephenate dehydrogenase  NADP (EC 1.3.1.13), encoded by k141_477_32. Rhea 21640, 21641; KEGG R01730; MetaNetX MNXR103122.
- H+ + Prephenate => CO2 + H2O + Phenylpyruvate in the cytosol. Prephenate dehydratase (EC 4.2.1.51, 4.2.1.91), encoded by k141_477_35 or k141_88_36. Rhea 21648, 21649; KEGG R01373; MetaNetX MNXR126086.
- NAD+ + Quinate => 3-Dehydroquinate + H+ + NADH in the cytosol. Quinate dehydrogenase (EC 1.1.1.24, 1.1.1.282), encoded by k141_1548_7. Rhea 22364, 22365; KEGG R01872; MetaNetX MNXR103398.
- NADP+ + Quinate => 3-Dehydroquinate + H+ + NADPH in the cytosol. Quinate dehydrogenase (NADP), encoded by k141_1548_7.

Subsystem: Tyrosine, Tryptophan, and Phenylalanine Metabolism